One subsystem of cleanWorkspace (franciscozorrilla/Chalmers-iGEM2018), a genome-scale metabolic model of an organism or community that the file does not name: 6 reactions and 14 genes.

- FAD + H2O → AMP + FMN in the system. HMR_6509 (EC 3.6.1.9, 3.6.1.18), encoded by ENPP3 or ENPP1.
- FMN + H2O → phosphate + riboflavin in the system. HMR_6507 (EC 3.1.3.2), encoded by ACPP or ACP5 or ACP4 or ACP1 or PXYLP1 or ACP6 or ACP7 or LOC101060704.
- ATP + riboflavin → ADP + FMN in the system. HMR_6506 (EC 2.7.1.26), encoded by RFK.
- ATP + FMN → FAD + PPi in the system. HMR_6508 (EC 2.7.7.2), encoded by FLAD1 or LENEP.
- FAD + H+ + NADH → FADH2 + NAD+ in the system. HMR_6510 (EC 1.5.1.38), no gene assigned.
- FAD + H+ + NADPH → FADH2 + NADP+ in the system. HMR_6511 (EC 1.5.1.30), encoded by BLVRB.

Genes: RFK, ACPP, ACP5, ACP4, ACP1, PXYLP1, ACP6, ACP7, LOC101060704, FLAD1, LENEP, ENPP3, ENPP1, BLVRB

Subsystem: Riboflavin metabolism